One subsystem of Paenibacillus_graminis_C4D1M (opencobra/cobratoolbox), a genome-scale metabolic model of Paenibacillus graminis: 37 reactions and 61 genes.

1. 5-deoxyadenosine nuclosidase
   H2O + 5-Deoxyadenosine -> 5-deoxyribose + Adenine  (cytosol)

2. acetylornithine transaminase, EC 2.6.1.11
   2-Oxoglutarate + N(2)-acetyl-L-ornithine <-> L-glutamate(1-) + 2-acetamido-5-oxopentanoate  (cytosol)
   Genes: g.1267.peg.2577

3. glutamate 5-kinase, EC 2.7.2.11
   L-glutamate(1-) + ATP -> ADP + L-Glutamate 5-phosphate  (cytosol)
   Genes: g.1267.peg.4498

4. Glutamate-5-semialdehyde dehydrogenase, reversible
   H+ + NADPH + L-Glutamate 5-phosphate <-> NADP+ + phosphate + L-Glutamate 5-semialdehyde  (cytosol)
   Genes: g.1267.peg.4021

5. ornithine transacetylase, EC 2.3.1.35
   L-glutamate(1-) + N(2)-acetyl-L-ornithine <-> N-acetyl-L-glutamate(2-) + Ornithine  (cytosol)
   Genes: g.1267.peg.4207

6. acetylglutamate kinase, EC 2.7.2.8
   ATP + N-acetyl-L-glutamate(2-) -> ADP + N-acetyl-L-gamma-glutamyl phosphate(3-)  (cytosol)
   Genes: g.1267.peg.3413 or g.1267.peg.3413

7. putative succinylornthine synthesis (hypothetical reaction)
   Ornithine + Succinate -> H2O + N2-Succinyl-L-ornithine  (cytosol)

8. Succinylornithine transaminase, EC 2.6.1.81
   2-Oxoglutarate + N2-Succinyl-L-ornithine -> L-glutamate(1-) + N2-Succinyl-L-glutamate 5-semialdehyde  (cytosol)
   Genes: g.1267.peg.4491

9. Succinylglutamic semialdehyde dehydrogenase, EC 1.2.1.71
   H2O + NAD+ + N2-Succinyl-L-glutamate 5-semialdehyde -> 2 H+ + NADH + N2-Succinyl-L-glutamate  (cytosol)
   Genes: g.1267.peg.4898

10. Succinylglutamate desuccinylase, EC 3.5.1.96
   H2O + N2-Succinyl-L-glutamate -> L-glutamate(1-) + Succinate  (cytosol)
   Genes: g.1267.peg.4166 or g.1267.peg.4166

11. N-succinyl-L-ornithine transcarbamylase
   Carbamoyl phosphate + N2-Succinyl-L-ornithine -> phosphate + N-succinyl-L-citrulline  (cytosol)

12. N-succinyl-L-citrulline desuccinylase (spontaneous)
   H2O + N-succinyl-L-citrulline -> H+ + L-citrulline + Succinate  (cytosol)

13. ornithine cyclodeaminase, EC 4.3.1.12
   Ornithine -> Ammonium + L-proline  (cytosol)
   Genes: g.1267.peg.2682 or g.1267.peg.3948

14. L-ProlineNADP+ 5-oxidoreductase
   NADP+ + L-proline <-> 2 H+ + NADPH + 1-Pyrroline-5-carboxylate  (cytosol)
   Genes: g.1267.peg.237

15. L-Proline,2-oxoglutarate:oxygen oxidoreductase (4-hydroxylating)
   2-Oxoglutarate + O2 + L-proline -> CO2 + trans-4-hydroxy-L-proline + Succinate  (cytosol)
   Genes: g.1267.peg.3425

16. trans-4-Hydroxy-L-proline 2-epimerase
   trans-4-hydroxy-L-proline <-> cis-4-Hydroxy-D-proline  (cytosol)
   Genes: g.1267.peg.5012 or (g.1267.peg.2396 or g.1267.peg.473)

17. cis-4-Hydroxy-D-proline:oxygen oxidoreductase (deaminating)
   O2 + cis-4-Hydroxy-D-proline -> H+ + 1-Pyrroline-4-hydroxy-2-carboxylate + Hydrogen peroxide  (cytosol)
   Genes: g.1267.peg.5928

18. 1-Pyrroline-4-hydroxy-2-carboxylate aminohydrolase (decyclizing)
   H2O + H+ + 1-Pyrroline-4-hydroxy-2-carboxylate <-> Ammonium + 2,5-Dioxopentanoate  (cytosol)
   Genes: g.1267.peg.5165 or g.1267.peg.2401

19. Proline dehydrogenase (trans-4-Hydroxy-L-proline)
   trans-4-hydroxy-L-proline + FAD <-> H+ + FADH2 + L-1-Pyrroline-3-hydroxy-5-carboxylate  (cytosol)
   Genes: g.1267.peg.3443

20. L-ProlineNAD+ 5-oxidoreductase, EC 1.5.1.2, 1.5.99.8
   NAD+ + L-proline -> 2 H+ + NADH + 1-Pyrroline-5-carboxylate  (cytosol)
   Genes: g.1267.peg.237

21. Proline dehydrogenase, EC 1.5.-.-, 1.5.99.8
   FAD + L-proline -> H+ + FADH2 + 1-Pyrroline-5-carboxylate  (cytosol)
   Genes: g.1267.peg.3443

22. proline racemase
   L-proline <-> D-proline  (cytosol)
   Genes: g.1267.peg.5012

23. allophanate hydrolase, EC 3.5.1.54
   H2O + 3 H+ + Allophanate -> 2 Ammonium + 2 CO2  (cytosol)
   Genes: g.1267.peg.3698 or (g.1267.peg.5947 and g.1267.peg.5771)

24. Arginine deiminase
   H2O + L-argininium(1+) -> Ammonium + L-citrulline  (cytosol)
   Genes: g.1267.peg.3576 or g.1267.peg.3576

25. arginine decarboxylase, EC 4.1.1.19
   H+ + L-argininium(1+) -> CO2 + agmatinium(2+)  (cytosol)
   Genes: g.1267.peg.1247

26. Carbamate kinase, EC 2.7.2.2
   Ammonium + ATP + CO2 <-> 2 H+ + ADP + Carbamoyl phosphate  (cytosol)
   Genes: g.1267.peg.3800 or g.1267.peg.3772

27. N-acetylornithine carbamoyltransferase
   Carbamoyl phosphate + N(2)-acetyl-L-ornithine -> phosphate + N-Acetyl-L-citrulline  (cytosol)
   Genes: g.1267.peg.4177 or g.1267.peg.4478 or g.1267.peg.4080

28. L-erythro-4-Hydroxyglutamate:2-oxoglutarate aminotransferase, EC 2.6.1.23
   2-Oxoglutarate + erythro-4-hydroxy-L-glutamate(1-) -> L-glutamate(1-) + 4-hydroxy-2-oxoglutarate(2-)  (cytosol)
   Genes: g.1267.peg.6119 or g.1267.peg.3142 or g.1267.peg.6087 or g.1267.peg.2742 or g.1267.peg.33 or g.1267.peg.2571 or g.1267.peg.1716 or g.1267.peg.2552 or g.1267.peg.2449 or g.1267.peg.3664 or g.1267.peg.1659 or g.1267.peg.5866 or g.1267.peg.4384 or g.1267.peg.2435 or g.1267.peg.6008 or g.1267.peg.2253 or g.1267.peg.1482

29. 2-dehydro-3-deoxy-phosphogluconate aldolase, EC 4.1.3.16, 4.1.3.42
   4-hydroxy-2-oxoglutarate(2-) <-> pyruvate + glyoxylate  (cytosol)
   Genes: (g.1267.peg.4622 and g.1267.peg.4622) or g.1267.peg.4622

30. gamma-glutamyl-gamma aminobutyric acid dehydrogenase, EC 1.2.1.-
   H2O + NADP+ + gamma-glutamyl-gamma-butyraldehyde <-> 2 H+ + NADPH + gamma-glutamyl-gamma aminobutyric acid  (cytosol)
   Genes: g.1267.peg.951

31. Gamma-glutamyl-gamma aminobutyric acid dehydrogenase, NAD
   H2O + NAD+ + gamma-glutamyl-gamma-butyraldehyde <-> 2 H+ + NADH + gamma-glutamyl-gamma aminobutyric acid  (cytosol)
   Genes: g.1267.peg.951

32. Glutathionylspermidine amidase, EC 3.5.1.-, 3.5.1.78
   H2O + Glutathionylspermidine -> Reduced glutathione + Spermidine  (cytosol)
   Genes: g.1267.peg.99

33. methylthioadenosine nucleosidase, EC 3.2.2.16, 3.2.2.9
   H2O + 5-Methylthioadenosine -> Adenine + 5-Methylthio-D-ribose  (cytosol)
   Genes: g.1267.peg.5471 and g.1267.peg.5471

34. 5-methylthioribose kinase, EC 2.7.1.100
   ATP + 5-Methylthio-D-ribose -> H+ + ADP + 5-Methylthio-5-deoxy-D-ribose 1-phosphate  (cytosol)
   Genes: g.1267.peg.2281

35. 5-methylthioribose-1-phosphate isomerase, EC 5.3.1.23
   5-Methylthio-5-deoxy-D-ribose 1-phosphate <-> 5-Methylthio-5-deoxy-D-ribulose 1-phosphate  (cytosol)
   Genes: g.1267.peg.2836

36. Succinylarginine dihydrolase, EC 3.5.3.23
   2 H2O + 2 H+ + N2-Succinyl-L-arginine -> 2 Ammonium + CO2 + N2-Succinyl-L-ornithine  (cytosol)
   Genes: g.1267.peg.4808 or g.1267.peg.3576

37. urease, EC 3.5.1.5
   H2O + 2 H+ + Urea -> 2 Ammonium + CO2  (cytosol)
   Genes: (g.1267.peg.1664 and g.1267.peg.1461 and g.1267.peg.1475) or (g.1267.peg.1651 and g.1267.peg.1774 and g.1267.peg.1936 and g.1267.peg.1719) or g.1267.peg.5452

Genes: g.1267.peg.5165, g.1267.peg.2401, g.1267.peg.5012, g.1267.peg.2396, g.1267.peg.473, g.1267.peg.5928, g.1267.peg.3413, g.1267.peg.4177, g.1267.peg.4478, g.1267.peg.4080, g.1267.peg.2577, g.1267.peg.3698, g.1267.peg.5947, g.1267.peg.5771, g.1267.peg.3576, g.1267.peg.1247, g.1267.peg.3800, g.1267.peg.3772, g.1267.peg.4622, g.1267.peg.6119, g.1267.peg.3142, g.1267.peg.6087, g.1267.peg.2742, g.1267.peg.33, g.1267.peg.2571, g.1267.peg.1716, g.1267.peg.2552, g.1267.peg.2449, g.1267.peg.3664, g.1267.peg.1659, g.1267.peg.5866, g.1267.peg.4384, g.1267.peg.2435, g.1267.peg.6008, g.1267.peg.2253, g.1267.peg.1482, g.1267.peg.4021, g.1267.peg.951, g.1267.peg.4498, g.1267.peg.99, g.1267.peg.5471, g.1267.peg.2836, g.1267.peg.2281, g.1267.peg.2682, g.1267.peg.3948, g.1267.peg.4207, g.1267.peg.237, g.1267.peg.3425, g.1267.peg.3443, g.1267.peg.4808, g.1267.peg.4166, g.1267.peg.4898, g.1267.peg.4491, g.1267.peg.1664, g.1267.peg.1461, g.1267.peg.1475, g.1267.peg.1651, g.1267.peg.1774, g.1267.peg.1936, g.1267.peg.1719, g.1267.peg.5452

Subsystem: Arginine and Proline Metabolism